iJO1366 (dn8-bit/Muacc): Purine and Pyrimidine Biosynthesis
Organism: Escherichia coli str. K-12 substr. MG1655
25 reactions and 22 genes.

reaction | equation | compartment | EC | gene rule | PMID
ASPCT: aspartate carbamoyltransferase | L-Aspartate + Carbamoyl phosphate → H+ + N-Carbamoyl-L-aspartate + Phosphate | cytoplasm | 2.1.3.2 | (pyrI and pyrB) or pyrB | -
DHORTS: dihydroorotase | (S)-Dihydroorotate + H2O ⇌ H+ + N-Carbamoyl-L-aspartate | cytoplasm | 3.5.2.3 | pyrC | -
ORPT: orotate phosphoribosyltransferase | Diphosphate + Orotidine 5'-phosphate ⇌ Orotate + 5-Phospho-alpha-D-ribose 1-diphosphate | cytoplasm | 2.4.2.10 | pyrE | -
GLUPRT: glutamine phosphoribosyldiphosphate amidotransferase | H2O + L-Glutamine + 5-Phospho-alpha-D-ribose 1-diphosphate → Diphosphate + 5-Phospho-beta-D-ribosylamine + L-Glutamate | cytoplasm | 2.4.2.14 | purF | -
PRAGSr: phosphoribosylglycinamide synthase | ATP + 5-Phospho-beta-D-ribosylamine + Glycine ⇌ H+ + Phosphate + ADP + N1-(5-Phospho-D-ribosyl)glycinamide | cytoplasm | 6.3.4.13 | purD | -
GART: GAR transformylase-T | ATP + Formate + N1-(5-Phospho-D-ribosyl)glycinamide → N2-Formyl-N1-(5-phospho-D-ribosyl)glycinamide + H+ + Phosphate + ADP | cytoplasm | 2.1.2, 2.1.2.- | purT | -
PRFGS: phosphoribosylformylglycinamidine synthase | N2-Formyl-N1-(5-phospho-D-ribosyl)glycinamide + ATP + H2O + L-Glutamine → H+ + 2-(Formamido)-N1-(5-phospho-D-ribosyl)acetamidine + Phosphate + ADP + L-Glutamate | cytoplasm | 6.3.5.3 | purL | -
PRAIS: phosphoribosylaminoimidazole synthase | 2-(Formamido)-N1-(5-phospho-D-ribosyl)acetamidine + ATP → 2 H+ + 5-amino-1-(5-phospho-D-ribosyl)imidazole + Phosphate + ADP | cytoplasm | 6.3.3.1 | purM | -
AIRC2: phosphoribosylaminoimidazole carboxylase | ATP + 5-amino-1-(5-phospho-D-ribosyl)imidazole + Bicarbonate → 5-phosphoribosyl-5-carboxyaminoimidazole + H+ + Phosphate + ADP | cytoplasm | 6.3.4.18 | purK | -
AIRC3: phosphoribosylaminoimidazole carboxylase (mutase rxn) | 5-amino-1-(5-phospho-D-ribosyl)imidazole-4-carboxylate ⇌ 5-phosphoribosyl-5-carboxyaminoimidazole | cytoplasm | 5.4.99.18 | purE | -
GARFT: phosphoribosylglycinamide formyltransferase | 10-Formyltetrahydrofolate + N1-(5-Phospho-D-ribosyl)glycinamide ⇌ N2-Formyl-N1-(5-phospho-D-ribosyl)glycinamide + H+ + 5,6,7,8-Tetrahydrofolate | cytoplasm | 2.1.2.2 | purN | -
AICART: phosphoribosylaminoimidazolecarboxamide formyltransferase | 5-Amino-1-(5-Phospho-D-ribosyl)imidazole-4-carboxamide + 10-Formyltetrahydrofolate ⇌ 5-Formamido-1-(5-phospho-D-ribosyl)imidazole-4-carboxamide + 5,6,7,8-Tetrahydrofolate | cytoplasm | 2.1.2.3 | purH | -
IMPC: IMP cyclohydrolase | H2O + IMP ⇌ 5-Formamido-1-(5-phospho-D-ribosyl)imidazole-4-carboxamide | cytoplasm | 3.5.4.10 | purH | -
PRASCSi: phosphoribosylaminoimidazolesuccinocarboxamide synthase | ATP + L-Aspartate + 5-amino-1-(5-phospho-D-ribosyl)imidazole-4-carboxylate → H+ + Phosphate + (S)-2-[5-Amino-1-(5-phospho-D-ribosyl)imidazole-4-carboxamido]succinate + ADP | cytoplasm | 6.3.2.6 | purC | -
ADSL2r: adenylosuccinate lyase | (S)-2-[5-Amino-1-(5-phospho-D-ribosyl)imidazole-4-carboxamido]succinate ⇌ Fumarate + 5-Amino-1-(5-Phospho-D-ribosyl)imidazole-4-carboxamide | cytoplasm | 4.3.2.2 | purB | -
DHORDfum: Fumarate dependent DHORD | Fumarate + (S)-Dihydroorotate → Orotate + Succinate | cytoplasm | 1.3.98.1 | - | -
ADSL1r: adenylsuccinate lyase | N6-(1,2-Dicarboxyethyl)-AMP ⇌ AMP + Fumarate | cytoplasm | 4.3.2.2 | purB | -
DHORD5: dihydroorotic acid (menaquinone-8) | Menaquinone 8 + (S)-Dihydroorotate → Orotate + Menaquinol 8 | cytoplasm | 1.3.3.1 | pyrD | -
DHORD2: dihydoorotic acid dehydrogenase (quinone8) | (S)-Dihydroorotate + Ubiquinone-8 → Orotate + Ubiquinol-8 | cytoplasm | 1.3.3.1 | pyrD | -
OMPDC: orotidine-5'-phosphate decarboxylase | Orotidine 5'-phosphate + H+ → CO2 + UMP | cytoplasm | 4.1.1.23 | pyrF | -
CTPS2: CTP synthase (glutamine) | UTP + ATP + H2O + L-Glutamine → 2 H+ + CTP + Phosphate + ADP + L-Glutamate | cytoplasm | 6.3.4.2 | pyrG | -
ADSS: adenylosuccinate synthase | L-Aspartate + IMP + GTP → GDP + 2 H+ + N6-(1,2-Dicarboxyethyl)-AMP + Phosphate | cytoplasm | 6.3.4.4 | purA | -
IMPD: IMP dehydrogenase | NAD+ + H2O + IMP → H+ + Xanthosine 5'-phosphate + NADH | cytoplasm | 1.1.1.205 | guaB | -
GMPS2: GMP synthase | ATP + Xanthosine 5'-phosphate + H2O + L-Glutamine → AMP + Diphosphate + 2 H+ + GMP + L-Glutamate | cytoplasm | 6.3.5.2 | guaA | -
GMPR: GMP reductase | 2 H+ + NADPH + GMP → NADP+ + Ammonium + IMP | cytoplasm | 1.7.1.7 | guaC | -